EMBL GEMs Kallipyga massiliensis ph2: Exchange and demand reactions
Organism: Kallipyga massiliensis ph2
120 reactions.

Boundary reactions, extracellular space, both ways: D-Glucose; H2O; 1,4-alpha-D-glucan; Meso-2,6-Diaminoheptanedioate; H+; 2-Oxobutanoate; 2-Phosphoglycolate; L-Leucine; 3-Oxoadipate; 4-Aminobenzoate; L-Alanine; Chloride; L-alanine-D-glutamate-meso-2,6-diaminoheptanedioate-D-alanine; 5-Methylthio-D-ribose; Dextrin; Acetoacetate; Acetaldehyde; Acetate; Phosphate; Ammonium; Adenine; L-Malate; L-Asparagine; D-Alanine; Glycine; L-Threonine; L-Arginine; Maltotriose; N-Acetyl-D-glucosamine(anhydrous)N-Acetylmuramic acid; Fe3+; L-Lysine; Ornithine; Potassium; Butyrate (n-C4:0); Benzoate; Calcium; 1,5-Diaminopentane; Cellulose (n=6 repeating units); Citrate; Magnesium; Mn2+; Co2+; Zinc; Succinate; CO2; Coenzyme A; Cytosine; Cu2+; O2; L-Glutamate; Cytidine; Deoxycytidine; Dihydroxyacetone; Deoxyribose; D-Serine; DTMP; Ethanolamine; Formaldehyde; Fe2+; D-Fructose; Glycerophosphoglycerol; Glycerophosphoserine; D-Galactose; D Galactarate; D-Galactarate; Galactitol; Reduced glutathione; D-Gluconate; D-Glucarate; Beta-1,3/1,4-glucan (Barley, n=6, Glc beta1->3,4 Glc); Beta-1,3/1,4-glucan (Barley, n=4, Glc beta1->3,4 Glc); D-Glyceraldehyde; Glycolate; Glycerol; Hydrogen sulfide; L-Histidine; 4-Hydroxyphenylacetate; Hexanoate (n-C6:0); Taurine; Isocitrate; Indole 3 acetaldehyde; L-Isoleucine; L-Lactate; Laminaribiose; Two linked disacharide pentapeptide murein units (uncrosslinked, middle of chain); Two disacharide linked murein units, pentapeptide crosslinked tetrapeptide (A2pm->D-ala) (middle of chain); Three disacharide linked murein units (pentapeptide crosslinked tetrapeptide (A2pm->D-ala) tetrapeptide corsslinked tetrapeptide (A2pm->D-ala)) (middle of chain); Two disacharide linked murein units, tetrapeptide corsslinked tetrapeptide (A2pm->D-ala) (middle of chain); Three disacharide linked murein units (tetrapeptide crosslinked tetrapeptide (A2pm->D-ala) & tetrapeptide corsslinked tetrapeptide (A2pm->D-ala)) (middle of chain); Two linked disacharide pentapeptide and tetrapeptide murein units (uncrosslinked, middle of chain); Two linked disacharide tetrapeptide murein units (uncrosslinked, middle of chain); Two linked disacharide tetrapeptide and tripeptide murein units (uncrosslinked, middle of chain); Two linked disacharide pentapeptide and tripeptide murein units (uncrosslinked, middle of chain); Melibiose; L-Methionine; L methionine R oxide; Undecaprenyl diphosphate; Nitrite; Nitrate; Phthiocerol dimycocerosate A (Mtb); (R)-Pantothenate; Psicoselysine; Putrescine; Pullulan (n=1200 repeat units, alpha-1,4 and alph-1,6 bounds); L-Tyrosine; L-Valine; Raffinose; Spermidine; Urea; D-Ribose; Thymidine; Thymine; Trehalose; Undecaprenyl phosphate; Uracil; Xylotriose; Xylobiose.
Boundary reactions, cytosol, leaves the system: P-Cresol; 5'-deoxyribose; Aminoacetaldehyde.